Cardiolipin Biosynthesis CL(15:0/18:2(9Z,11Z)/19:0/22:0) (SMP0662441)

Organism: Rattus norvegicus
Category: Metabolite Pathway / Metabolic
Propagated by homology from SMP0221925

Summary
Cardiolipin (CL) is an important component of the inner mitochondrial membrane where it constitutes about 20% of the total lipid composition. It is essential for the optimal function of numerous enzymes that are involved in mitochondrial energy metabolism (Wikipedia). Cardiolipin biosynthesis occurs mainly in the mitochondria, but there also exists an alternative synthesis route for CDP-diacylglycerol that takes place in the endoplasmic reticulum. This second route may supplement this pathway. All membrane-localized enzymes are coloured dark green in the image. First, dihydroxyacetone phosphate (or glycerone phosphate) from glycolysis is used by the cytosolic enzyme glycerol-3-phosphate dehydrogenase [NAD(+)] to synthesize sn-glycerol 3-phosphate. Second, the mitochondrial outer membrane enzyme glycerol-3-phosphate acyltransferase esterifies an acyl-group to the sn-1 position of sn-glycerol 3-phosphate to form 1-acyl-sn-glycerol 3-phosphate (lysophosphatidic acid or LPA). Third, the enzyme 1-acyl-sn-glycerol-3-phosphate acyltransferase converts LPA into phosphatidic acid (PA or 1,2-diacyl-sn-glycerol 3-phosphate) by esterifying an acyl-group to the sn-2 position of the glycerol backbone. PA is then transferred to the inner mitochondrial membrane to continue cardiolipin synthesis. Fourth, magnesium-dependent phosphatidate cytidylyltransferase catalyzes the conversion of PA into CDP-diacylglycerol. Fifth, CDP-diacylglycerol--glycerol-3-phosphate 3-phosphatidyltransferase synthesizes phosphatidylglycerophosphate (PGP). Sixth, phosphatidylglycerophosphatase and protein-tyrosine phosphatase dephosphorylates PGP to form phosphatidylglycerol (PG). Last, cardiolipin synthase catalyzes the synthesis of cardiolipin by transferring a phosphatidyl group from a second CDP-diacylglycerol to PG. It requires a divalent metal cation cofactor.

References
PMID 15057822, PMID 22673903, PMID 15489334, PMID 15632090